# 2-Acyl-sn-glycero-3-phosphoglycerol (N-C14:1) metabolism (SMP0704232)

Organism: Brucella melitensis bv. 1 str. 16M
Category: Metabolite Pathway / Metabolic
Propagated by homology from SMP0653534

## Summary
The metabolism of 1-Acyl-sn-glycero-3-phosphoethanolamine compounds represents a tightly coordinated sequence of biosynthetic and degradative processes that connect lipid metabolism with central carbon pathways such as glycolysis. The pathway typically begins with the formation of glycerol 3-phosphate, generated through the NADPH-dependent reduction of dihydroxyacetone phosphate (DHAP) by glycerol-3-phosphate dehydrogenase, linking the lipid pathway to glycolytic intermediates. This glycerol 3-phosphate then serves as a foundational scaffold for phospholipid biosynthesis. In the first acylation step, glycerol-3-phosphate acyltransferase transfers an acyl group from a corresponding acyl-CoA (such as lauroyl-, myristoyl-, or palmitoyl-CoA) to the sn-1 position, producing a lysophosphatidic acid (LysoPA) species. A second acyl chain, typically unsaturated, is added at the sn-2 position by 1-acylglycerol-3-phosphate O-acyltransferase, forming a fully acylated phosphatidic acid (PA). This PA is then activated by CDP-diglyceride synthetase using cytidine triphosphate (CTP) to yield CDP-diacylglycerol (CDP-DG), a key intermediate in the biosynthesis of phospholipids. Through the action of phosphatidylserine synthase, L-serine is incorporated to form phosphatidylserine (PS), which is subsequently decarboxylated by phosphatidylserine decarboxylase to produce phosphatidylethanolamine (PE). This PE can then undergo N-acylation of its ethanolamine headgroup, catalyzed by phospholipase A1, which transfers an additional acyl group (often saturated) from an acyl-CoA to form 1-Acyl-sn-glycero-3-phosphoethanolamine (N-acyl-PE). At this point, the N-acyl-PE molecule may function as a membrane-associated signaling or structural lipid. However, it can also be routed back into central metabolism. Glycerophosphoryl diester phosphodiesterase hydrolyzes the compound to yield 1-acyl-sn-glycerol 3-phosphate, ethanolamine, and a proton. The liberated ethanolamine is further catabolized by ethanolamine ammonia-lyase, which converts it into acetaldehyde and ammonia. Acetaldehyde is then oxidized by acetaldehyde dehydrogenase in the presence of NAD⁺ and Coenzyme A to form acetyl-CoA, a core metabolic intermediate that feeds directly into the TCA cycle or glycolysis via the acetyl-CoA.